A KEGG organism pathway
Organism: Proteus sp. NMG38-2 (Prokaryotes > Bacteria > Enterobacteria > Proteus)
Projected from a reference pathway through KEGG orthologs, so not all of it need apply to this organism.
Only part of this genome's gene assignments is listed here.

## Reaction sequence 1 (genes listed for only part of it)
(1) L-Glutamate => N-Acetyl-L-glutamate. Acetyl-CoA + L-Glutamate <=> CoA + N-Acetyl-L-glutamate (R00259, EC 2.3.1.1). Catalysed by amino-acid N-acetyltransferase: argA (LG402_17160).
(2) N-Acetyl-L-glutamate => N-Acetyl-L-glutamate 5-phosphate. ATP + N-Acetyl-L-glutamate <=> ADP + N-Acetyl-L-glutamate 5-phosphate (R02649, EC 2.7.2.8). Catalysed by acetylglutamate kinase: argB (LG402_00520).
(3) N-Acetyl-L-glutamate 5-phosphate => N-Acetyl-L-glutamate 5-semialdehyde. N-Acetyl-L-glutamate 5-semialdehyde + Orthophosphate + NADP+ <=> N-Acetyl-L-glutamate 5-phosphate + NADPH + H+ (R03443, EC 1.2.1.38). Catalysed by N-acetyl-gamma-glutamyl-phosphate reductase: argC (LG402_00515).
(4) N-Acetyl-L-glutamate 5-semialdehyde => N-Acetylornithine. Reaction R02283.
(5) N-Acetylornithine => L-Ornithine. N-Acetylornithine + H2O <=> Acetate + L-Ornithine (R00669, EC 3.5.1.16). Catalysed by acetylornithine deacetylase: argE (LG402_00510).

## Reaction sequence 2 (genes listed for only part of it)
(1) Ammonia => L-Glutamine. ATP + L-Glutamate + Ammonia <=> ADP + Orthophosphate + L-Glutamine (R00253, EC 6.3.1.2). Catalysed by glutamine synthetase: glnA (LG402_19405).
(2) L-Glutamine => Carbamoyl phosphate. 2 ATP + L-Glutamine + HCO3- + H2O <=> 2 ADP + Orthophosphate + L-Glutamate + Carbamoyl phosphate (R00575, EC 6.3.5.5). Catalysed by carbamoyl-phosphate synthase large subunit: carB (LG402_03245); carbamoyl-phosphate synthase small subunit: carA (LG402_03240).
(3) Carbamoyl phosphate => L-Citrulline. Carbamoyl phosphate + L-Ornithine <=> Orthophosphate + L-Citrulline (R01398, EC 2.1.3.3). Catalysed by ornithine carbamoyltransferase: argF (LG402_01655), argF (LG402_01945).
(4) L-Citrulline => N-(L-Arginino)succinate. Reaction R01954.
(5) N-(L-Arginino)succinate => L-Arginine. N-(L-Arginino)succinate <=> Fumarate + L-Arginine (R01086, EC 4.3.2.1). Catalysed by argininosuccinate lyase: argH (LG402_00530).
(6) L-Arginine => CO2 + Ammonia. Reaction R13308.

## Further reactions
- N-Acetyl-L-citrulline => L-Citrulline. N-Acetyl-L-citrulline + H2O <=> Acetate + L-Citrulline (R09107, EC 3.5.1.16). Catalysed by acetylornithine deacetylase: argE.
- L-Glutamate <=> Ammonia. L-Glutamate + NADP+ + H2O <=> 2-Oxoglutarate + Ammonia + NADPH + H+ (R00248, EC 1.4.1.4). Catalysed by glutamate dehydrogenase (NADP+): gdhA (LG402_20050).
- L-Glutamine => Ammonia. L-Glutamine + H2O <=> L-Glutamate + Ammonia (R00256, EC 3.5.1.2, 6.3.5.5). Catalysed by glutaminase: glsB (LG402_04715); carbamoyl-phosphate synthase large subunit: carB; carbamoyl-phosphate synthase small subunit: carA.
- Urea => Ammonia + HCO3-. Urea + 2 H2O <=> HCO3- + 2 Ammonia (R13420, EC 3.5.1.5). Catalysed by urease subunit alpha: ureC (LG402_02925).
- 2-Oxoglutarate => L-Glutamate. L-Alanine + 2-Oxoglutarate <=> Pyruvate + L-Glutamate (R00258, EC 2.6.1.2). Catalysed by alanine-synthesizing transaminase: LG402_13260.

Name of this pathway: Arginine biosynthesis - Proteus sp. NMG38-2
KEGG pathway pron00220
Class: Metabolism > Amino acid metabolism

## Modules complete in this genome
- Ornithine biosynthesis, glutamate => ornithine (M00028)
